One subsystem of iCW773_fewerdemands_psilocybin - Copy (27410/group-assignment-2021-Group-13-Psilocybin-production-in-Corynebacterium-glutamicum), a genome-scale metabolic model of Corynebacterium glutamicum ATCC 13032: 8 reactions and 7 genes.
The model file names no subsystems; reactions are grouped by the subsystem or pathway that their identifiers have in BiGG, VMH, KEGG or MetaCyc, so a group may be only a fragment of its pathway.

reaction | equation | compartment | EC | gene rule | PMID
Isocitrate lyase | Isocitrate -> Glyoxylate + Succinate | cytosol | 4.1.3.1 | cg2560 | -
malate synthase | AcetyL_CoA + Glyoxylate + H2O -> CoA + H+ + L_Malate | cytosol | 2.3.3.9 | cg2559 | -
malic enzyme (NAD) | L_Malate + NAD+ -> CO2 + NADH + Pyruvate | cytosol | 1.1.1.38, 1.1.1.39 | cg0287 or cg3335 | -
malic enzyme (NADP) | L_Malate + NADP+ -> CO2 + NADPH + Pyruvate | cytosol | 1.1.1.40 | cg3335 | -
inorganic diphosphatase | H2O + Diphosphate -> H+ + 2 Phosphate | cytosol | 3.6.1.1 | cg2988 | -
inorganic triphosphatase | H2O + Inorganic triphosphate -> H+ + Phosphate + Diphosphate | cytosol | 3.6.1.25 | cg2988 | -
phosphoenolpyruvate carboxylase | CO2 + H2O + Phosphoenolpyruvate -> H+ + Oxaloacetate + Phosphate | cytosol | 4.1.1.31 | cg1787 | -
phosphoenolpyruvate carboxykinase | ATP + Oxaloacetate -> ADP + CO2 + Phosphoenolpyruvate | cytosol | 4.1.1.49 | cg3170 | -

Subsystem: Anaplerotic Reactions